PlantCoreMetabolism v1.3.0 (NAMlab/PlantEd): glycolysisIV(plantcytosol)
Organism: an organism or community that the file does not name
48 reactions.

- G3P <=> 2-PG in the plastid. 3PGAREARR-RXN:Phosphoglycerate mutase (EC 5.4.2.1), no gene assigned.
- 2-PG <=> H2O + PHOSPHO-ENOL-PYRUVATE in the plastid. 2PGADEHYDRAT-RXN:Phosphopyruvate hydratase (EC 4.2.1.11), no gene assigned.
- PHOSPHO-ENOL-PYRUVATE + 0.9 H+ + ADP => PYRUVATE + ATP in the plastid. PEPDEPHOS-RXN:Pyruvate kinase (EC 2.7.1.40), no gene assigned.
- G3P <=> 2-PG in the cytoplasm. 3PGAREARR-RXN:Phosphoglycerate mutase (EC 5.4.2.1), no gene assigned.
- 2-PG <=> H2O + PHOSPHO-ENOL-PYRUVATE in the cytoplasm. 2PGADEHYDRAT-RXN:Phosphopyruvate hydratase (EC 4.2.1.11), no gene assigned.
- 0.85 H+ + PHOSPHO-ENOL-PYRUVATE + ADP => PYRUVATE + ATP in the cytoplasm. PEPDEPHOS-RXN:Pyruvate kinase (EC 2.7.1.40), no gene assigned.
- FRUCTOSE-6P + PPI <=> 1.05 H+ + FRUCTOSE-16-DIPHOSPHATE + Pi in the cytoplasm. 2.7.1.90-RXN:Diphosphate--fructose-6-phosphate 1-phosphotransferase, no gene assigned.
- FRUCTOSE-16-DIPHOSPHATE <=> DIHYDROXY-ACETONE-PHOSPHATE + GAP in the cytoplasm. F16ALDOLASE-RXN:Fructose-bisphosphate aldolase (EC 4.1.2.13), no gene assigned.
- GAP <=> DIHYDROXY-ACETONE-PHOSPHATE in the cytoplasm. TRIOSEPISOMERIZATION-RXN:Triosephosphate isomerase (EC 5.3.1.1), no gene assigned.
- GAP + NAD + Pi <=> 1.3 H+ + NADH + DPG in the cytoplasm. GAPOXNPHOSPHN-RXN:Glyceraldehyde 3-phosphate dehydrogenase (phosphorylating) (EC 1.2.1.12), no gene assigned.
- 0.15 H+ + G3P + ATP <=> DPG + ADP in the cytoplasm. PHOSGLYPHOS-RXN:Phosphoglycerate kinase (EC 2.7.2.3), no gene assigned.
- 0.1 H+ + G3P + ATP <=> DPG + ADP in the plastid. PHOSGLYPHOS-RXN:Phosphoglycerate kinase (EC 2.7.2.3), no gene assigned.
- GAP + Pi + NAD <=> H+ + NADH + DPG in the plastid. GAPOXNPHOSPHN-RXN:Glyceraldehyde 3-phosphate dehydrogenase (phosphorylating) (EC 1.2.1.12), no gene assigned.
- FRUCTOSE-6P + ATP => 0.9 H+ + FRUCTOSE-16-DIPHOSPHATE + ADP in the plastid. 6PFRUCTPHOS-RXN:NIL (EC 2.7.1.11), no gene assigned.
- FRUCTOSE-16-DIPHOSPHATE <=> GAP + DIHYDROXY-ACETONE-PHOSPHATE in the plastid. F16ALDOLASE-RXN:Fructose-bisphosphate aldolase (EC 4.1.2.13), no gene assigned.
- GAP <=> DIHYDROXY-ACETONE-PHOSPHATE in the plastid. TRIOSEPISOMERIZATION-RXN:Triosephosphate isomerase (EC 5.3.1.1), no gene assigned.
- G3P <=> 2-PG in the plastid. 3PGAREARR-RXN:Phosphoglycerate mutase (EC 5.4.2.1), no gene assigned.
- 2-PG <=> H2O + PHOSPHO-ENOL-PYRUVATE in the plastid. 2PGADEHYDRAT-RXN:Phosphopyruvate hydratase (EC 4.2.1.11), no gene assigned.
- PHOSPHO-ENOL-PYRUVATE + 0.9 H+ + ADP => PYRUVATE + ATP in the plastid. PEPDEPHOS-RXN:Pyruvate kinase (EC 2.7.1.40), no gene assigned.
- G3P <=> 2-PG in the cytoplasm. 3PGAREARR-RXN:Phosphoglycerate mutase (EC 5.4.2.1), no gene assigned.
- 2-PG <=> H2O + PHOSPHO-ENOL-PYRUVATE in the cytoplasm. 2PGADEHYDRAT-RXN:Phosphopyruvate hydratase (EC 4.2.1.11), no gene assigned.
- 0.85 H+ + PHOSPHO-ENOL-PYRUVATE + ADP => PYRUVATE + ATP in the cytoplasm. PEPDEPHOS-RXN:Pyruvate kinase (EC 2.7.1.40), no gene assigned.
- FRUCTOSE-6P + PPI <=> 1.05 H+ + FRUCTOSE-16-DIPHOSPHATE + Pi in the cytoplasm. 2.7.1.90-RXN:Diphosphate--fructose-6-phosphate 1-phosphotransferase, no gene assigned.
- FRUCTOSE-16-DIPHOSPHATE <=> DIHYDROXY-ACETONE-PHOSPHATE + GAP in the cytoplasm. F16ALDOLASE-RXN:Fructose-bisphosphate aldolase (EC 4.1.2.13), no gene assigned.
- GAP <=> DIHYDROXY-ACETONE-PHOSPHATE in the cytoplasm. TRIOSEPISOMERIZATION-RXN:Triosephosphate isomerase (EC 5.3.1.1), no gene assigned.
- GAP + NAD + Pi <=> DPG + 1.3 H+ + NADH in the cytoplasm. GAPOXNPHOSPHN-RXN:Glyceraldehyde 3-phosphate dehydrogenase (phosphorylating) (EC 1.2.1.12), no gene assigned.
- 0.15 H+ + G3P + ATP <=> DPG + ADP in the cytoplasm. PHOSGLYPHOS-RXN:Phosphoglycerate kinase (EC 2.7.2.3), no gene assigned.
- 0.1 H+ + G3P + ATP <=> DPG + ADP in the plastid. PHOSGLYPHOS-RXN:Phosphoglycerate kinase (EC 2.7.2.3), no gene assigned.
- GAP + Pi + NAD <=> H+ + NADH + DPG in the plastid. GAPOXNPHOSPHN-RXN:Glyceraldehyde 3-phosphate dehydrogenase (phosphorylating) (EC 1.2.1.12), no gene assigned.
- FRUCTOSE-6P + ATP => 0.9 H+ + FRUCTOSE-16-DIPHOSPHATE + ADP in the plastid. 6PFRUCTPHOS-RXN:NIL (EC 2.7.1.11), no gene assigned.
- FRUCTOSE-16-DIPHOSPHATE <=> GAP + DIHYDROXY-ACETONE-PHOSPHATE in the plastid. F16ALDOLASE-RXN:Fructose-bisphosphate aldolase (EC 4.1.2.13), no gene assigned.
- GAP <=> DIHYDROXY-ACETONE-PHOSPHATE in the plastid. TRIOSEPISOMERIZATION-RXN:Triosephosphate isomerase (EC 5.3.1.1), no gene assigned.
- G3P <=> 2-PG in the plastid. 3PGAREARR-RXN:Phosphoglycerate mutase (EC 5.4.2.1), no gene assigned.
- 2-PG <=> H2O + PHOSPHO-ENOL-PYRUVATE in the plastid. 2PGADEHYDRAT-RXN:Phosphopyruvate hydratase (EC 4.2.1.11), no gene assigned.
- PHOSPHO-ENOL-PYRUVATE + 0.9 H+ + ADP => PYRUVATE + ATP in the plastid. PEPDEPHOS-RXN:Pyruvate kinase (EC 2.7.1.40), no gene assigned.
- G3P <=> 2-PG in the cytoplasm. 3PGAREARR-RXN:Phosphoglycerate mutase (EC 5.4.2.1), no gene assigned.
- 2-PG <=> H2O + PHOSPHO-ENOL-PYRUVATE in the cytoplasm. 2PGADEHYDRAT-RXN:Phosphopyruvate hydratase (EC 4.2.1.11), no gene assigned.
- 0.85 H+ + PHOSPHO-ENOL-PYRUVATE + ADP => PYRUVATE + ATP in the cytoplasm. PEPDEPHOS-RXN:Pyruvate kinase (EC 2.7.1.40), no gene assigned.
- FRUCTOSE-6P + PPI <=> 1.05 H+ + FRUCTOSE-16-DIPHOSPHATE + Pi in the cytoplasm. 2.7.1.90-RXN:Diphosphate--fructose-6-phosphate 1-phosphotransferase, no gene assigned.
- FRUCTOSE-16-DIPHOSPHATE <=> DIHYDROXY-ACETONE-PHOSPHATE + GAP in the cytoplasm. F16ALDOLASE-RXN:Fructose-bisphosphate aldolase (EC 4.1.2.13), no gene assigned.
- GAP <=> DIHYDROXY-ACETONE-PHOSPHATE in the cytoplasm. TRIOSEPISOMERIZATION-RXN:Triosephosphate isomerase (EC 5.3.1.1), no gene assigned.
- GAP + NAD + Pi <=> DPG + 1.3 H+ + NADH in the cytoplasm. GAPOXNPHOSPHN-RXN:Glyceraldehyde 3-phosphate dehydrogenase (phosphorylating) (EC 1.2.1.12), no gene assigned.
- 0.15 H+ + G3P + ATP <=> DPG + ADP in the cytoplasm. PHOSGLYPHOS-RXN:Phosphoglycerate kinase (EC 2.7.2.3), no gene assigned.
- 0.1 H+ + G3P + ATP <=> DPG + ADP in the plastid. PHOSGLYPHOS-RXN:Phosphoglycerate kinase (EC 2.7.2.3), no gene assigned.
- GAP + Pi + NAD <=> H+ + NADH + DPG in the plastid. GAPOXNPHOSPHN-RXN:Glyceraldehyde 3-phosphate dehydrogenase (phosphorylating) (EC 1.2.1.12), no gene assigned.
- FRUCTOSE-6P + ATP => 0.9 H+ + FRUCTOSE-16-DIPHOSPHATE + ADP in the plastid. 6PFRUCTPHOS-RXN:NIL (EC 2.7.1.11), no gene assigned.
- FRUCTOSE-16-DIPHOSPHATE <=> GAP + DIHYDROXY-ACETONE-PHOSPHATE in the plastid. F16ALDOLASE-RXN:Fructose-bisphosphate aldolase (EC 4.1.2.13), no gene assigned.
- GAP <=> DIHYDROXY-ACETONE-PHOSPHATE in the plastid. TRIOSEPISOMERIZATION-RXN:Triosephosphate isomerase (EC 5.3.1.1), no gene assigned.